# Metabolic pathways - Bacillus rugosus (part 7 of 8)
KEGG pathway bry01100
Organism: Bacillus rugosus (Prokaryotes > Bacteria > Bacilli > Bacillus)
Derived from the reference map by orthology, which does not show that the pathway is active here.

Further reactions:
* meso-2,6-Diaminoheptanedioate <=> UDP-N-acetylmuramoyl-L-alanyl-gamma-D-glutamyl-meso-2,6-diaminopimelate. ATP + UDP-N-acetylmuramoyl-L-alanyl-D-glutamate + meso-2,6-Diaminoheptanedioate <=> ADP + Orthophosphate + UDP-N-acetylmuramoyl-L-alanyl-gamma-D-glutamyl-meso-2,6-diaminopimelate (R02788, EC 6.3.2.13). Catalysed by UDP-N-acetylmuramoyl-L-alanyl-D-glutamate--2,6-diaminopimelate ligase: M0696_08270.
* UDP-N-acetylmuramoyl-L-alanyl-gamma-D-glutamyl-meso-2,6-diaminopimelate <=> UDP-N-acetylmuramoyl-L-alanyl-D-glutamyl-6-carboxy-L-lysyl-D-alanyl-D-alanine. ATP + UDP-N-acetylmuramoyl-L-alanyl-gamma-D-glutamyl-meso-2,6-diaminopimelate + D-Alanyl-D-alanine <=> ADP + Orthophosphate + UDP-N-acetylmuramoyl-L-alanyl-D-glutamyl-6-carboxy-L-lysyl-D-alanyl-D-alanine (R04617, EC 6.3.2.10). Catalysed by UDP-N-acetylmuramoyl-tripeptide--D-alanyl-D-alanine ligase: M0696_02600.
* UDP-N-acetylmuramoyl-L-alanyl-D-glutamyl-6-carboxy-L-lysyl-D-alanyl-D-alanine <=> Undecaprenyl-diphospho-N-acetylmuramoyl-L-alanyl-D-glutamyl-meso-2,6-diaminopimeloyl-D-alanyl-D-alanine. UDP-N-acetylmuramoyl-L-alanyl-D-glutamyl-6-carboxy-L-lysyl-D-alanyl-D-alanine + di-trans,poly-cis-Undecaprenyl phosphate <=> UMP + Undecaprenyl-diphospho-N-acetylmuramoyl-L-alanyl-D-glutamyl-meso-2,6-diaminopimeloyl-D-alanyl-D-alanine (R05630, EC 2.7.8.13). Catalysed by phospho-N-acetylmuramoyl-pentapeptide-transferase: mraY (M0696_08275).
* Undecaprenyl-diphospho-N-acetylmuramoyl-L-alanyl-D-glutamyl-meso-2,6-diaminopimeloyl-D-alanyl-D-alanine <=> Undecaprenyl-diphospho-N-acetylmuramoyl-(N-acetylglucosamine)-L-alanyl-D-glutamyl-meso-2,6-diaminopimeloyl-D-alanyl-D-alanine. Undecaprenyl-diphospho-N-acetylmuramoyl-L-alanyl-D-glutamyl-meso-2,6-diaminopimeloyl-D-alanyl-D-alanine + UDP-N-acetyl-alpha-D-glucosamine <=> Undecaprenyl-diphospho-N-acetylmuramoyl-(N-acetylglucosamine)-L-alanyl-D-glutamyl-meso-2,6-diaminopimeloyl-D-alanyl-D-alanine + UDP (R05032, EC 2.4.1.227). Catalysed by UDP-N-acetylglucosamine--N-acetylmuramyl-(pentapeptide) pyrophosphoryl-undecaprenol N-acetylglucosamine transferase: murG (M0696_08290).
* Sucrose <=> D-Glucose + D-Fructose. Sucrose + H2O <=> D-Fructose + D-Glucose (R00801, EC 3.2.1.10, 3.2.1.20, 3.2.1.26). Catalysed by oligo-1,6-glucosidase: M0696_01640, malL; alpha-glucosidase: M0696_15745; beta-fructofuranosidase: sacA (M0696_19310).
* D-Glucose <=> Sucrose. D-Glucose + Levan <=> Sucrose + Levan (R05140, EC 2.4.1.10). Catalysed by levansucrase: sacB (M0696_17360).
* alpha,alpha'-Trehalose 6-phosphate <=> D-Glucose. H2O + alpha,alpha'-Trehalose 6-phosphate <=> D-Glucose + D-Glucose 6-phosphate (R00837, EC 3.2.1.122, 3.2.1.93). Catalysed by trehalose-6-phosphate hydrolase: treC (M0696_04415); maltose-6'-phosphate glucosidase: glvA (M0696_04610).
* Cellulose <=> Cellodextrin. Cellulose + H2O <=> Cellulose + Cellodextrin (R11307, EC 3.2.1.4). Catalysed by endoglucanase: M0696_09800.
* Cellodextrin <=> Cellobiose (R11308, EC 3.2.1.4). Catalysed by endoglucanase: M0696_09800.
* D-Glucuronolactone <=> D-Glucarate. D-Glucuronolactone + NAD+ + 2 H2O <=> D-Glucarate + NADH + H+ (R02957, EC 1.2.1.3). Catalysed by aldehyde dehydrogenase (NAD+): dhaS, M0696_19280, M0696_19790, M0696_20315.
* D-Glucarate <=> 5-Dehydro-4-deoxy-D-glucarate. D-Glucarate <=> 5-Dehydro-4-deoxy-D-glucarate + H2O (R02752, EC 4.2.1.40). Catalysed by glucarate dehydratase: gudD (M0696_01465).
* 5-Dehydro-4-deoxy-D-glucarate <=> 2,5-Dioxopentanoate. 5-Dehydro-4-deoxy-D-glucarate <=> 2,5-Dioxopentanoate + H2O + CO2 (R02279, EC 4.2.1.41). Catalysed by 5-dehydro-4-deoxyglucarate dehydratase: kdgD (M0696_01450).
* 2,5-Dioxopentanoate <=> 2-Oxoglutarate. 2,5-Dioxopentanoate + NAD+ + H2O <=> 2-Oxoglutarate + NADH + H+ (R11768, EC 1.2.1.-). Catalysed by alpha-ketoglutaric semialdehyde dehydrogenase: M0696_01455.
* D-Glucarate <=> 2-Dehydro-3-deoxy-D-glucarate. D-Glucarate <=> 2-Dehydro-3-deoxy-D-glucarate + H2O (R08056, EC 4.2.1.40). Catalysed by glucarate dehydratase: gudD.
* L-Xylulose <=> L-Xylulose 1-phosphate. ATP + L-Xylulose <=> ADP + L-Xylulose 1-phosphate (R01902, EC 2.7.1.5). Catalysed by rhamnulokinase: rhaB (M0696_15690).
* L-Arabinose <=> L-Ribulose (R01761, EC 5.3.1.4). Catalysed by L-arabinose isomerase: araA (M0696_14430).
* O-Succinyl-L-homoserine <=> 2-Oxobutanoate. O-Succinyl-L-homoserine + H2O <=> 2-Oxobutanoate + Succinate + Ammonia (R00999, EC 2.5.1.48). Catalysed by cystathionine gamma-synthase: metI.
* O-Succinyl-L-homoserine <=> L-Homocysteine. O-Succinyl-L-homoserine + Hydrogen sulfide <=> L-Homocysteine + Succinate (R01288, EC 2.5.1.48). Catalysed by cystathionine gamma-synthase: metI.
* Indole-3-acetaldehyde <=> Indole-3-acetate. Indole-3-acetaldehyde + NAD+ + H2O <=> Indole-3-acetate + NADH + H+ (R02678, EC 1.2.1.3). Catalysed by aldehyde dehydrogenase (NAD+): dhaS, M0696_19280, M0696_19790, M0696_20315.
* 3-Hydroxyanthranilate <=> Cinnavalininate. 2 3-Hydroxyanthranilate + 4 Oxygen <=> Cinnavalininate + 2 Superoxide + 2 Hydrogen peroxide + 2 H+ (R02670, EC 1.11.1.6). Catalysed by catalase: katA (M0696_05015), katX (M0696_19680), M0696_19890.
* Nicotinate D-ribonucleotide <=> Nicotinate. Nicotinate D-ribonucleotide + Diphosphate + ADP + Orthophosphate <=> Nicotinate + 5-Phospho-alpha-D-ribose 1-diphosphate + ATP + H2O + H+ (R01724, EC 6.3.4.21). Catalysed by nicotinate phosphoribosyltransferase: M0696_15995.
* Nicotinate D-ribonucleotide <=> Nicotinate D-ribonucleoside. Nicotinate D-ribonucleotide + H2O <=> Nicotinate D-ribonucleoside + Orthophosphate (R03346, EC 3.1.3.5). Catalysed by 5'-nucleotidase: M0696_16285; 2',3'-cyclic-nucleotide 2'-phosphodiesterase / 3'-nucleotidase / 5'-nucleotidase: M0696_04430.
* Nicotinate D-ribonucleoside <=> Nicotinate. Nicotinate D-ribonucleoside + Orthophosphate <=> Nicotinate + alpha-D-Ribose 1-phosphate + H+ (R02295, EC 2.4.2.1). Catalysed by purine-nucleoside phosphorylase: M0696_11610; purine-nucleoside phosphorylase: deoD.
* NAD+ <=> NADP+. ATP + NAD+ <=> ADP + NADP+ (R00104, EC 2.7.1.23). Catalysed by NAD+ kinase: M0696_06400, M0696_14735.
* NAD+ <=> Nicotinamide. NAD+ + Histone N6-acetyl-L-lysine + H2O <=> Nicotinamide + Histone-L-lysine + O-Acetyl-ADP-ribose + H+ (R10633, EC 2.3.1.286). Catalysed by NAD-dependent protein deacetylase/lipoamidase: M0696_05440.
* NAD+ <=> Nicotinamide. NAD+ + Protein N6-acetyl-L-lysine + H2O <=> Nicotinamide + Protein lysine + O-Acetyl-ADP-ribose + H+ (R10634, EC 2.3.1.286). Catalysed by NAD-dependent protein deacetylase/lipoamidase: M0696_05440.
* dGDP <=> dGTP. dGTP + Pyruvate <=> dGDP + Phosphoenolpyruvate (R01858, EC 2.7.1.40). Catalysed by pyruvate kinase: pyk.
* dGDP <=> dGMP. ATP + dGMP <=> ADP + dGDP (R02090, EC 2.7.4.8). Catalysed by guanylate kinase: gmk.
* dCDP <=> dCMP. ATP + dCMP <=> ADP + dCDP (R01665, EC 2.7.4.25). Catalysed by CMP/dCMP kinase: cmk.
* 4-Methyl-2-oxopentanoate <=> L-Leucine. L-Leucine + H2O + NAD+ <=> 4-Methyl-2-oxopentanoate + Ammonia + NADH + H+ (R01088, EC 1.4.1.9). Catalysed by leucine dehydrogenase: bcd.
* Links Enzyme N6-(lipoyl)lysine + 4-Methyl-2-oxopentanoate and [Dihydrolipoyllysine-residue (2-methylpropanoyl)transferase] S-(3-methylbutanoyl)dihydrolipoyllysine. 4-Methyl-2-oxopentanoate + Enzyme N6-(lipoyl)lysine <=> [Dihydrolipoyllysine-residue (2-methylpropanoyl)transferase] S-(3-methylbutanoyl)dihydrolipoyllysine + CO2 (R01702, EC 1.2.4.4). Catalysed by 2-oxoisovalerate dehydrogenase E1 component subunit alpha: bfmBAA; 2-oxoisovalerate dehydrogenase E1 component subunit beta: bfmBAB.
* 1,4-beta-D-Mannan <=> D-Mannose. 1,4-beta-D-Mannan + (n-1) H2O <=> n D-Mannose (R01332, EC 3.2.1.78). Catalysed by mannan endo-1,4-beta-mannosidase: M0696_03285.
* L-Alanine <=> Pyruvate. L-Alanine + NAD+ + H2O <=> Pyruvate + Ammonia + NADH + H+ (R00396, EC 1.4.1.1). Catalysed by alanine dehydrogenase: ald (M0696_16075).
* L-Alanine <=> D-Alanine (R00401, EC 5.1.1.1). Catalysed by alanine racemase: alr (M0696_02635), alr (M0696_09525).
* 2,3-Dihydroxytoluene <=> 2-Hydroxy-6-keto-2,4-heptadienoate. 2,3-Dihydroxytoluene + Oxygen <=> 2-Hydroxy-6-keto-2,4-heptadienoate (R04089, EC 1.13.11.2). Catalysed by catechol 2,3-dioxygenase: M0696_04640.
* Formate <=> CO2. Formate + NAD+ <=> H+ + CO2 + NADH (R00519, EC 1.17.1.9). Catalysed by formate dehydrogenase major subunit: fdhF (M0696_06650), fdhF (M0696_13595).
* Formate <=> Oxalate. Oxalate <=> Formate + CO2 (R00522, EC 4.1.1.2). Catalysed by oxalate decarboxylase: oxdC (M0696_16760).
* N(omega)-Hydroxyarginine <=> Nitric oxide. 2 N(omega)-Hydroxyarginine + Reduced flavodoxin + 2 Oxygen <=> 2 L-Citrulline + 2 Nitric oxide + Oxidized flavodoxin + 2 H2O (R11713, EC 1.14.14.47). Catalysed by nitric-oxide synthase, bacterial: nosA (M0696_04330).
* L-Arginine <=> D-Arginine (R00567, EC 5.1.1.10). Catalysed by amino-acid racemase: M0696_17345.
* D-Arginine <=> 5-Guanidino-2-oxopentanoate. D-Arginine + 2-Oxo acid <=> 5-Guanidino-2-oxopentanoate + D-Amino acid (R02924, EC 2.6.1.21). Catalysed by D-alanine transaminase: dat.
* L-Arginine <=> N(omega)-Hydroxyarginine. 2 L-Arginine + 2 Reduced flavodoxin + 2 Oxygen <=> 2 N(omega)-Hydroxyarginine + 2 Oxidized flavodoxin + 2 H2O (R11712, EC 1.14.14.47). Catalysed by nitric-oxide synthase, bacterial: nosA.
* L-Citrulline <=> L-Arginine. 2 L-Arginine + 3 Reduced flavodoxin + 4 Oxygen <=> 2 L-Citrulline + 2 Nitric oxide + 3 Oxidized flavodoxin + 4 H2O (R11711, EC 1.14.14.47). Catalysed by nitric-oxide synthase, bacterial: nosA.
* Indole <=> L-Tryptophan. L-Serine + Indole <=> L-Tryptophan + H2O (R00674, EC 4.2.1.20). Catalysed by tryptophan synthase alpha chain: trpA; tryptophan synthase beta chain: trpB.
* Pyridoxamine phosphate <=> Pyridoxamine. ATP + Pyridoxamine <=> ADP + Pyridoxamine phosphate (R02493, EC 2.7.1.35). Catalysed by pyridoxine kinase: M0696_19300.
* D-Glucono-1,5-lactone <=> beta-D-Glucose. beta-D-Glucose + NAD+ <=> D-Glucono-1,5-lactone + NADH + H+ (R01520, EC 1.1.1.47). Catalysed by glucose 1-dehydrogenase: M0696_01635, gdh (M0696_02265).
* D-Glucono-1,5-lactone <=> beta-D-Glucose. beta-D-Glucose + NADP+ <=> D-Glucono-1,5-lactone + NADPH + H+ (R01521, EC 1.1.1.47). Catalysed by glucose 1-dehydrogenase: M0696_01635, gdh.
* D-Gluconic acid <=> 6-Phospho-D-gluconate. ATP + D-Gluconic acid <=> ADP + 6-Phospho-D-gluconate (R01737, EC 2.7.1.12). Catalysed by gluconokinase: gntK (M0696_20395).
* 2-Dehydro-3-deoxy-D-gluconate <=> (4S)-4,6-Dihydroxy-2,5-dioxohexanoate. 2-Dehydro-3-deoxy-D-gluconate + NAD+ <=> (4S)-4,6-Dihydroxy-2,5-dioxohexanoate + NADH + H+ (R01542, EC 1.1.1.127). Catalysed by 2-dehydro-3-deoxy-D-gluconate 5-dehydrogenase: kduD (M0696_10915).
* O-Phospho-L-serine <=> L-Cysteine. O-Phospho-L-serine + Hydrogen sulfide <=> L-Cysteine + Orthophosphate (R07274, EC 2.5.1.47). Catalysed by cysteine synthase: cysK.
* Thiamine <=> 5-(2-Hydroxyethyl)-4-methylthiazole + 4-Amino-5-hydroxymethyl-2-methylpyrimidine. Thiamine + H2O <=> 4-Amino-5-hydroxymethyl-2-methylpyrimidine + 5-(2-Hydroxyethyl)-4-methylthiazole + H+ (R02133, EC 3.5.99.2). Catalysed by thiaminase (transcriptional activator TenA): tenA (M0696_06420).
* N-Formyl-4-amino-5-aminomethyl-2-methylpyrimidine <=> 4-Amino-5-aminomethyl-2-methylpyrimidine. N-Formyl-4-amino-5-aminomethyl-2-methylpyrimidine + H2O <=> 4-Amino-5-aminomethyl-2-methylpyrimidine + Formate (R11313, EC 3.5.1.-). Catalysed by formylaminopyrimidine deformylase: M0696_08355.
* 4-Amino-5-aminomethyl-2-methylpyrimidine <=> 4-Amino-5-hydroxymethyl-2-methylpyrimidine. 4-Amino-5-aminomethyl-2-methylpyrimidine + H2O <=> 4-Amino-5-hydroxymethyl-2-methylpyrimidine + Ammonia (R09993, EC 3.5.99.2). Catalysed by thiaminase (transcriptional activator TenA): tenA.
* Tryptamine <=> Indole-3-acetaldehyde. Tryptamine + H2O + Oxygen <=> Indole-3-acetaldehyde + Ammonia + Hydrogen peroxide (R02173, EC 1.4.3.4). Catalysed by monoamine oxidase: M0696_10250.
* Thymine <=> Thymidine. Thymidine + Orthophosphate <=> Thymine + 2-Deoxy-D-ribose 1-phosphate (R01570, EC 2.4.2.2). Catalysed by pyrimidine-nucleoside phosphorylase: M0696_20090.
* Thymidine <=> dTMP. ATP + Thymidine <=> ADP + dTMP (R01567, EC 2.7.1.21). Catalysed by thymidine kinase: M0696_18840.
* dTTP <=> dTMP. dTTP + H2O <=> dTMP + Diphosphate (R11323, EC 3.6.1.-). Catalysed by nucleoside triphosphate pyrophosphatase: M0696_14010.
* Thymidine <=> dTMP. dTMP + H2O <=> Thymidine + Orthophosphate (R01569, EC 3.1.3.5). Catalysed by 5'-nucleotidase: M0696_16285; 2',3'-cyclic-nucleotide 2'-phosphodiesterase / 3'-nucleotidase / 5'-nucleotidase: M0696_04430.
* 7,8-Diaminononanoate <=> 8-Amino-7-(carboxyamino)nonanoate. 7,8-Diaminononanoate + CO2 <=> 8-Amino-7-(carboxyamino)nonanoate (R12933, EC 6.3.3.3). Catalysed by dethiobiotin synthetase: bioD.
* 3-Hydroxypimeloyl-CoA <=> 3-Oxopimeloyl-CoA. 3-Hydroxypimeloyl-CoA + NAD+ <=> 3-Oxopimeloyl-CoA + NADH + H+ (R05305, EC 1.1.1.35). Catalysed by 3-hydroxyacyl-CoA dehydrogenase: M0696_16540.
* 3-Oxopimeloyl-CoA <=> Glutaryl-CoA. 3-Oxopimeloyl-CoA + CoA <=> Glutaryl-CoA + Acetyl-CoA (R05586, EC 2.3.1.16). Catalysed by acetyl-CoA acyltransferase: M0696_16535.
* Biotin <=> Biotinyl-5'-AMP. ATP + Biotin <=> Diphosphate + Biotinyl-5'-AMP (R01074, EC 6.3.4.15). Catalysed by BirA family transcriptional regulator, biotin operon repressor / biotin---[acetyl-CoA-carboxylase] ligase: M0696_11080.
* Biotinyl-5'-AMP <=> Holo-[carboxylase]. Biotinyl-5'-AMP + Apo-[carboxylase] <=> AMP + Holo-[carboxylase] (R05145, EC 6.3.4.15). Catalysed by BirA family transcriptional regulator, biotin operon repressor / biotin---[acetyl-CoA-carboxylase] ligase: M0696_11080.
* Allantoate <=> (S)-Ureidoglycine. Allantoate + H2O <=> (S)-Ureidoglycine + Ammonia + CO2 (R02423, EC 3.5.3.9). Catalysed by allantoate deiminase: allC (M0696_16380).
* Urea <=> HCO3-. Urea + 2 H2O <=> HCO3- + 2 Ammonia (R13420, EC 3.5.1.5). Catalysed by urease subunit alpha: ureC (M0696_18605); urease subunit beta: ureB (M0696_18610); urease subunit gamma: ureA (M0696_18615).
* HCO3- <=> CO2. HCO3- + H+ <=> CO2 + H2O (R10092, EC 4.2.1.1). Catalysed by carbonic anhydrase: M0696_15310, M0696_17550.
* (S)-Ureidoglycine <=> Glycine. (S)-Ureidoglycine + Glyoxylate <=> Glycine + Oxalureate (R10908, EC 2.6.1.112). Catalysed by (S)-ureidoglycine---glyoxylate transaminase: pucG (M0696_16375).
* Starch <=> Dextrin. Starch <=> Dextrin + Maltose (R02112, EC 3.2.1.1, 3.2.1.133). Catalysed by alpha-amylase: amyE (M0696_01765); cyclomaltodextrinase / maltogenic alpha-amylase / neopullulanase: M0696_17525.
* Cyclomaltodextrin <=> Maltodextrin. Cyclomaltodextrin + H2O <=> Maltodextrin (R03122, EC 3.2.1.54). Catalysed by cyclomaltodextrinase / maltogenic alpha-amylase / neopullulanase: M0696_17525.
* Maltodextrin <=> Maltose. Maltodextrin + H2O <=> Maltose (R11262, EC 3.2.1.1, 3.2.1.133). Catalysed by alpha-amylase: amyE; cyclomaltodextrinase / maltogenic alpha-amylase / neopullulanase: M0696_17525.
* Maltose <=> D-Glucose. Maltose + H2O <=> 2 D-Glucose (R00028, EC 3.2.1.20). Catalysed by alpha-glucosidase: M0696_15745.
* Maltose <=> D-Glucose. Maltose + Orthophosphate <=> D-Glucose + beta-D-Glucose 1-phosphate (R01555, EC 2.4.1.8). Catalysed by maltose phosphorylase: M0696_17500.
* Tetrahydrobiopterin <=> 7,8-Dihydrobiopterin. Tetrahydrobiopterin + NADP+ <=> 7,8-Dihydrobiopterin + NADPH + H+ (R11765, EC 1.5.1.3). Catalysed by dihydrofolate reductase: dfrA.
* Tyramine <=> 4-Hydroxyphenylacetaldehyde. Tyramine + H2O + Oxygen <=> 4-Hydroxyphenylacetaldehyde + Ammonia + Hydrogen peroxide (R02382, EC 1.4.3.4). Catalysed by monoamine oxidase: M0696_10250.
* Reduced FMN <=> FMN. Reduced FMN + NADP+ <=> FMN + NADPH + H+ (R05706, EC 1.5.1.38, 1.5.1.39). Catalysed by FMN reductase (NADPH): nfsA (M0696_19345); FMN reductase [NAD(P)H]: nfsA.
* Reduced FMN <=> Prenylated FMNH2. Dimethylallyl phosphate + Reduced FMN <=> Prenylated FMNH2 + Orthophosphate (R11225, EC 2.5.1.129). Catalysed by flavin prenyltransferase: M0696_02105.
* L-Ribulose 5-phosphate <=> L-Ribulose. ATP + L-Ribulose <=> ADP + L-Ribulose 5-phosphate (R02439, EC 2.7.1.16). Catalysed by L-ribulokinase: araB.
* Formaldehyde <=> Formate. Formaldehyde + NAD+ + H2O <=> Formate + NADH + H+ (R00604, EC 1.2.1.46). Catalysed by glutathione-independent formaldehyde dehydrogenase: fdhA (M0696_20485).
* S-(Hydroxymethyl)glutathione <=> S-Formylglutathione. S-(Hydroxymethyl)glutathione + NAD+ <=> S-Formylglutathione + NADH + H+ (R06983, EC 1.1.1.284). Catalysed by S-(hydroxymethyl)glutathione dehydrogenase / alcohol dehydrogenase: M0696_13425.
* Molybdoenzyme molybdenum cofactor <=> Guanylyl molybdenum cofactor. Molybdoenzyme molybdenum cofactor + GTP <=> Guanylyl molybdenum cofactor + Diphosphate (R11581, EC 2.7.7.77). Catalysed by molybdenum cofactor guanylyltransferase: M0696_07795.
* Dopamine <=> 3,4-Dihydroxyphenylacetaldehyde. Dopamine + H2O + Oxygen <=> 3,4-Dihydroxyphenylacetaldehyde + Ammonia + Hydrogen peroxide (R04300, EC 1.4.3.4). Catalysed by monoamine oxidase: M0696_10250.
* 3-Methoxytyramine <=> 3-Methoxy-4-hydroxyphenylacetaldehyde. 3-Methoxytyramine + H2O + Oxygen <=> 3-Methoxy-4-hydroxyphenylacetaldehyde + Hydrogen peroxide + Ammonia (R04890, EC 1.4.3.4). Catalysed by monoamine oxidase: M0696_10250.
* 5-Oxoproline <=> L-Glutamate. ATP + 5-Oxoproline + 2 H2O <=> ADP + Orthophosphate + L-Glutamate (R00251, EC 3.5.2.9). Catalysed by 5-oxoprolinase (ATP-hydrolysing) subunit A: M0696_02330.
* Propanoate <=> Propanoyl-CoA. ATP + Propanoate + CoA <=> AMP + Diphosphate + Propanoyl-CoA (R00925, EC 6.2.1.1). Catalysed by acetyl-CoA synthetase: M0696_14745, acsA.
* Propanoate <=> Propanoyl phosphate. ATP + Propanoate <=> ADP + Propanoyl phosphate (R01353, EC 2.7.2.1). Catalysed by acetate kinase: M0696_14700.
* D-Tagatose 6-phosphate <=> D-Tagatose 1,6-bisphosphate. D-Tagatose 6-phosphate + ATP <=> D-Tagatose 1,6-bisphosphate + ADP (R03236, EC 2.7.1.11). Catalysed by 6-phosphofructokinase 1: pfkA.
* D-Tagatose 6-phosphate <=> D-Tagatose 1,6-bisphosphate. CTP + D-Tagatose 6-phosphate <=> CDP + D-Tagatose 1,6-bisphosphate (R03237, EC 2.7.1.11). Catalysed by 6-phosphofructokinase 1: pfkA.
* D-Tagatose 6-phosphate <=> D-Tagatose 1,6-bisphosphate. UTP + D-Tagatose 6-phosphate <=> UDP + D-Tagatose 1,6-bisphosphate (R03238, EC 2.7.1.11). Catalysed by 6-phosphofructokinase 1: pfkA.
* D-Tagatose 6-phosphate <=> D-Tagatose 1,6-bisphosphate. ITP + D-Tagatose 6-phosphate <=> IDP + D-Tagatose 1,6-bisphosphate (R03239, EC 2.7.1.11). Catalysed by 6-phosphofructokinase 1: pfkA.
* myo-Inositol 4-phosphate <=> myo-Inositol. myo-Inositol 4-phosphate + H2O <=> myo-Inositol + Orthophosphate (R01186, EC 3.1.3.25). Catalysed by myo-inositol-1(or 4)-monophosphatase: M0696_01020, suhB.
* 4-Aminobutyraldehyde <=> 4-Aminobutanoate. 4-Aminobutyraldehyde + NADP+ + H2O <=> 4-Aminobutanoate + NADPH + H+ (R01986, EC 1.2.1.3). Catalysed by aldehyde dehydrogenase (NAD+): dhaS, M0696_19280, M0696_19790, M0696_20315.
* 4-Aminobutyraldehyde <=> 4-Aminobutanoate. 4-Aminobutyraldehyde + NAD+ + H2O <=> 4-Aminobutanoate + NADH + H+ (R02549, EC 1.2.1.3). Catalysed by aldehyde dehydrogenase (NAD+): dhaS, M0696_19280, M0696_19790, M0696_20315.
* Putrescine <=> N-Acetylputrescine. Acetyl-CoA + Putrescine <=> CoA + N-Acetylputrescine (R01154, EC 2.3.1.57). Catalysed by diamine N-acetyltransferase: M0696_13355.
* L-Noradrenaline <=> 3,4-Dihydroxymandelaldehyde. L-Noradrenaline + H2O + Oxygen <=> 3,4-Dihydroxymandelaldehyde + Ammonia + Hydrogen peroxide (R02532, EC 1.4.3.4). Catalysed by monoamine oxidase: M0696_10250.
* 3,4-Dihydroxymandelaldehyde <=> L-Adrenaline. L-Adrenaline + H2O + Oxygen <=> 3,4-Dihydroxymandelaldehyde + Methylamine + Hydrogen peroxide (R02919, EC 1.4.3.4). Catalysed by monoamine oxidase: M0696_10250.
* L-Metanephrine <=> 3-Methoxy-4-hydroxyphenylglycolaldehyde. L-Metanephrine + H2O + Oxygen <=> 3-Methoxy-4-hydroxyphenylglycolaldehyde + Hydrogen peroxide + Methylamine (R04894, EC 1.4.3.4). Catalysed by monoamine oxidase: M0696_10250.
* 3,4-Dihydroxymandelaldehyde <=> 3,4-Dihydroxyphenylethyleneglycol. 3,4-Dihydroxyphenylethyleneglycol + NAD+ <=> 3,4-Dihydroxymandelaldehyde + NADH + H+ (R04880, EC 1.1.1.1). Catalysed by S-(hydroxymethyl)glutathione dehydrogenase / alcohol dehydrogenase: M0696_13425.
* L-Normetanephrine <=> 3-Methoxy-4-hydroxyphenylglycolaldehyde. L-Normetanephrine + H2O + Oxygen <=> 3-Methoxy-4-hydroxyphenylglycolaldehyde + Ammonia + Hydrogen peroxide (R04893, EC 1.4.3.4). Catalysed by monoamine oxidase: M0696_10250.
* L-Glutamate 5-semialdehyde <=> L-Glutamate. L-Glutamate 5-semialdehyde + NAD+ + H2O <=> L-Glutamate + NADH + H+ (R00245, EC 1.2.1.88). Catalysed by 1-pyrroline-5-carboxylate dehydrogenase: pruA.
* 3'-Phosphoadenylyl sulfate <=> Adenylyl sulfate. 3'-Phosphoadenylyl sulfate + H2O <=> Adenylyl sulfate + Orthophosphate (R00508, EC 3.1.3.7). Catalysed by bifunctional oligoribonuclease and PAP phosphatase NrnA: nrnA (M0696_14660).
* D-Galactose <=> D-Tagatose (R13545, EC 5.3.1.4). Catalysed by L-arabinose isomerase: araA.
* Arabinan <=> L-Arabinose. Arabinan + H2O <=> Arabinan + L-Arabinose (R01762, EC 3.2.1.55). Catalysed by alpha-L-arabinofuranosidase: abfB (M0696_14275), abfA (M0696_14390); arabinoxylan arabinofuranohydrolase: M0696_09815.
* Lactose <=> alpha-D-Glucose + D-Galactose. Lactose + H2O <=> alpha-D-Glucose + D-Galactose (R01678, EC 3.2.1.23). Catalysed by beta-galactosidase: M0696_04075.
* Raffinose <=> Sucrose. Raffinose + H2O <=> D-Galactose + Sucrose (R01103, EC 3.2.1.22). Catalysed by alpha-galactosidase: melA (M0696_15110).
* Raffinose <=> Melibiose. Raffinose + H2O <=> Melibiose + D-Fructose (R02410, EC 3.2.1.26). Catalysed by beta-fructofuranosidase: sacA.
* Melibiose <=> D-Glucose. Melibiose + H2O <=> D-Galactose + D-Glucose (R01101, EC 3.2.1.22). Catalysed by alpha-galactosidase: melA.
* Stachyose <=> D-Gal alpha 1->6D-Gal alpha 1->6D-Glucose. Stachyose + H2O <=> D-Gal alpha 1->6D-Gal alpha 1->6D-Glucose + D-Fructose (R03635, EC 3.2.1.26). Catalysed by beta-fructofuranosidase: sacA.
* D-Gal alpha 1->6D-Gal alpha 1->6D-Glucose <=> D-Galactose. D-Gal alpha 1->6D-Gal alpha 1->6D-Glucose + H2O <=> D-Galactose + Melibiose (R05549, EC 3.2.1.22). Catalysed by alpha-galactosidase: melA.
* Raffinose <=> Stachyose. Stachyose + H2O <=> Raffinose + D-Galactose (R03634, EC 3.2.1.22). Catalysed by alpha-galactosidase: melA.
* sn-Glycerol 3-phosphate <=> Glycerone phosphate. sn-Glycerol 3-phosphate + NAD+ <=> Glycerone phosphate + NADH + H+ (R00842, EC 1.1.1.94). Catalysed by glycerol-3-phosphate dehydrogenase (NAD(P)+): M0696_11275.
* sn-Glycerol 3-phosphate <=> Glycerone phosphate. sn-Glycerol 3-phosphate + NADP+ <=> Glycerone phosphate + NADPH + H+ (R00844, EC 1.1.1.94). Catalysed by glycerol-3-phosphate dehydrogenase (NAD(P)+): M0696_11275.
* sn-Glycerol 3-phosphate <=> Glycerol. ATP + Glycerol <=> ADP + sn-Glycerol 3-phosphate (R00847, EC 2.7.1.30). Catalysed by glycerol kinase: glpK (M0696_05255).
* sn-Glycerol 3-phosphate <=> Glycerone phosphate. sn-Glycerol 3-phosphate + FAD <=> Glycerone phosphate + FADH2 (R00848, EC 1.1.5.3). Catalysed by glycerol-3-phosphate dehydrogenase: glpD (M0696_05260).
* sn-Glycerol 3-phosphate <=> 1-Acyl-sn-glycerol 3-phosphate. Acyl phosphate + sn-Glycerol 3-phosphate <=> 1-Acyl-sn-glycerol 3-phosphate + Orthophosphate (R12241, EC 2.3.1.275). Catalysed by acyl phosphate:glycerol-3-phosphate acyltransferase: plsY (M0696_09770).
* 1,2-Diacyl-sn-glycerol <=> Phosphatidate. ATP + 1,2-Diacyl-sn-glycerol <=> ADP + Phosphatidate (R02240, EC 2.7.1.107). Catalysed by diacylglycerol kinase (ATP): M0696_03830.
* 1,2-Diacyl-sn-glycerol <=> 3-D-Glucosyl-1,2-diacylglycerol. UDP-glucose + 1,2-Diacyl-sn-glycerol <=> UDP + 3-D-Glucosyl-1,2-diacylglycerol (R02689, EC 2.4.1.315). Catalysed by processive 1,2-diacylglycerol beta-glucosyltransferase: M0696_10790.
* 3-D-Glucosyl-1,2-diacylglycerol <=> Diglucosyldiacylglycerol. 3-D-Glucosyl-1,2-diacylglycerol + UDP-glucose <=> Diglucosyldiacylglycerol + UDP (R04377, EC 2.4.1.315). Catalysed by processive 1,2-diacylglycerol beta-glucosyltransferase: M0696_10790.
* Diglucosyldiacylglycerol <=> Glycerophosphoglycoglycerolipid. Phosphatidylglycerol + Diglucosyldiacylglycerol <=> 1,2-Diacyl-sn-glycerol + Glycerophosphoglycoglycerolipid (R05081, EC 2.7.8.20). Catalysed by lipoteichoic acid synthase: ltaS1 (M0696_04170), ltaS (M0696_04370), M0696_12330, M0696_16820.
* alpha-Kojibiosyldiacylglycerol <=> Glycerophosphoglycoglycerolipid. Phosphatidylglycerol + alpha-Kojibiosyldiacylglycerol <=> 1,2-Diacyl-sn-glycerol + Glycerophosphoglycoglycerolipid (R10849, EC 2.7.8.20). Catalysed by lipoteichoic acid synthase: ltaS1, ltaS, M0696_12330, M0696_16820.
* N-Acetyl-D-glucosamine 6-phosphate <=> D-Glucosamine 6-phosphate. N-Acetyl-D-glucosamine 6-phosphate + H2O <=> D-Glucosamine 6-phosphate + Acetate (R02059, EC 3.5.1.25). Catalysed by N-acetylglucosamine-6-phosphate deacetylase: nagA (M0696_17725).
* N-Acetyl-D-glucosamine 6-phosphate <=> N-Acetylmuramic acid 6-phosphate. (R)-Lactate + N-Acetyl-D-glucosamine 6-phosphate <=> N-Acetylmuramic acid 6-phosphate + H2O (R08555, EC 4.2.1.126). Catalysed by N-acetylmuramic acid 6-phosphate etherase: murQ (M0696_01090).
* 3-(Methylthio)propanoate <=> 1,2-Dihydroxy-5-(methylthio)pent-1-en-3-one. 1,2-Dihydroxy-5-(methylthio)pent-1-en-3-one + Oxygen <=> 3-(Methylthio)propanoate + Formate + CO (R07363, EC 1.13.11.53). Catalysed by 1,2-dihydroxy-3-keto-5-methylthiopentene dioxygenase: mtnD.
* Phytic acid <=> D-myo-Inositol 1,2,4,5,6-pentakisphosphate. Phytic acid + H2O <=> D-myo-Inositol 1,2,4,5,6-pentakisphosphate + Orthophosphate (R03371, EC 3.1.3.8). Catalysed by 3-phytase: M0696_10660.
* Lactosylceramide <=> Globotriaosylceramide. H2O + Globotriaosylceramide <=> D-Galactose + Lactosylceramide (R05961, EC 3.2.1.22). Catalysed by alpha-galactosidase: melA.
* Pectate <=> 4-(4-Deoxy-alpha-D-gluc-4-enuronosyl)-D-galacturonate. Pectate <=> 4-(4-Deoxy-alpha-D-gluc-4-enuronosyl)-D-galacturonate + Pectate (R02361, EC 4.2.2.2). Catalysed by pectate lyase: M0696_04295; pectate lyase C: pelC (M0696_17695).
* 5-Dehydro-4-deoxy-D-glucuronate <=> (4S)-4,6-Dihydroxy-2,5-dioxohexanoate (R04383, EC 5.3.1.17). Catalysed by 4-deoxy-L-threo-5-hexosulose-uronate ketol-isomerase: kduI (M0696_10910).
* CDP-diacylglycerol <=> Phosphatidylglycerophosphate. CDP-diacylglycerol + sn-Glycerol 3-phosphate <=> CMP + Phosphatidylglycerophosphate (R01801, EC 2.7.8.5). Catalysed by CDP-diacylglycerol---glycerol-3-phosphate 3-phosphatidyltransferase: pgsA (M0696_09135).
* Cardiolipin <=> Phosphatidylglycerol. 2 Phosphatidylglycerol <=> Cardiolipin + Glycerol (R07390, EC 2.7.8.-). Catalysed by cardiolipin synthase A/B: cls (M0696_18580), cls (M0696_18910), cls (M0696_18935).
* D-Glucose 6-phosphate <=> D-Glucose. ATP + D-Glucose <=> ADP + D-Glucose 6-phosphate (R00299, EC 2.7.1.2). Catalysed by glucokinase: glcK.
* D-Glucose 6-phosphate <=> D-Fructose 6-phosphate (R00771, EC 5.3.1.9). Catalysed by glucose-6-phosphate isomerase: M0696_15785.
* D-Ornithine <=> 5-Amino-2-oxopentanoic acid. D-Ornithine + 2-Oxo acid <=> 5-Amino-2-oxopentanoic acid + D-Amino acid (R02459, EC 2.6.1.21). Catalysed by D-alanine transaminase: dat.
* Lactosylceramide <=> Glucosylceramide. Lactosylceramide + H2O <=> Glucosylceramide + D-Galactose (R03355, EC 3.2.1.23). Catalysed by beta-galactosidase: M0696_04075.
* Glutathione <=> Cys-Gly. Glutathione + H2O <=> Cys-Gly + L-Glutamate (R00494, EC 3.4.19.13). Catalysed by gamma-glutamyltranspeptidase / glutathione hydrolase: ggt (M0696_09960), ggt (M0696_18295).
* Cys-Gly <=> Glycine + L-Cysteine. Cys-Gly + H2O <=> L-Cysteine + Glycine (R00899, EC 3.4.11.1). Catalysed by leucyl aminopeptidase: M0696_16135.
* Glutathione <=> (5-L-Glutamyl)-L-amino acid. Glutathione + L-Amino acid <=> Cys-Gly + (5-L-Glutamyl)-L-amino acid (R01262, EC 2.3.2.2). Catalysed by gamma-glutamyltranspeptidase / glutathione hydrolase: ggt.
* R-S-Glutathione <=> R-S-Cysteinylglycine. R-S-Glutathione + H2O <=> R-S-Cysteinylglycine + L-Glutamate (R03916, EC 2.3.2.2). Catalysed by gamma-glutamyltranspeptidase / glutathione hydrolase: ggt.
* R-S-Cysteinylglycine <=> S-Substituted L-cysteine. R-S-Cysteinylglycine + H2O <=> S-Substituted L-cysteine + Glycine (R04951, EC 3.4.11.1). Catalysed by leucyl aminopeptidase: M0696_16135.
* Glutathione disulfide <=> Glutathione. Hydrogen peroxide + 2 Glutathione <=> Glutathione disulfide + 2 H2O (R00274, EC 1.11.1.9). Catalysed by glutathione peroxidase: M0696_10780.
* Nitroalkane <=> Nitrite. Ethylnitronate + Oxygen + Reduced FMN <=> Acetaldehyde + Nitrite + FMN + H2O (R00025, EC 1.13.12.16). Catalysed by nitronate monooxygenase: M0696_15735.
* (R)-Malate <=> Pyruvate. (R)-Malate + NAD+ <=> Pyruvate + CO2 + NADH + H+ (R00215, EC 1.1.1.83). Catalysed by tartrate dehydrogenase/decarboxylase / D-malate dehydrogenase: M0696_02305.
